SRR9275203.asm1 (Gibbons-Lab/2021_microbiome_course_data): Membrane Lipid Metabolism
Organism: an organism or community that the file does not name
7 reactions and 3 genes.
The model file names no subsystems; reactions are grouped by the subsystem or pathway that their identifiers have in BiGG, VMH, KEGG or MetaCyc, so a group may be only a fragment of its pathway.

- Acetyl-CoA + Hexanoyl-CoA (n-C6:0CoA) ⇌ 3-Oxooctanoyl-CoA + Coenzyme A in the cytosol. Acetyl-CoA C-acyltransferase (hexanoyl-CoA) (r) (EC 2.3.1.9), no gene assigned. MetaNetX MNXR95197.
- Acetyl-CoA + ATP + Bicarbonate → ADP + H+ + Malonyl CoA + Phosphate in the cytosol. Acetyl-CoA carboxylase (EC 6.4.1.2), encoded by k141_30_22 or k141_30_23 or (k141_30_22 and k141_30_23). Rhea 11308, 11309; KEGG R00742; MetaNetX MNXR95219.
- Acyl carrier protein + Malonyl CoA ⇌ Coenzyme A + Malonyl-[acyl-carrier protein] in the cytosol. Malonyl-CoA-ACP transacylase (EC 2.3.1.-, 2.3.1.0, 2.3.1.39, 2.3.1.85, 2.3.1.86), encoded by k141_30_24. KEGG R01626; MetaNetX MNXR101421.
- Decanoyl-CoA (n-C10:0CoA) + Flavin adenine dinucleotide oxidized ⇌ Trans-Dec-2-enoyl-CoA + Flavin adenine dinucleotide reduced in the cytosol. Acyl-CoA dehydrogenase (decanoyl-CoA) (EC 1.3.99.3), no gene assigned. MetaNetX MNXR95298.
- Acetyl-CoA + Propanoyl-CoA ⇌ 3-Ocopentanoyl-CoA + Coenzyme A in the cytosol. Acetyl-CoA C-acyltransferase (3-oxovaleryl-CoA), no gene assigned. MetaNetX MNXR105195.
- 3-Ocopentanoyl-CoA + H+ + Nicotinamide adenine dinucleotide - reduced ⇌ 3-Hydroxypentoyl-CoA + Nicotinamide adenine dinucleotide in the cytosol. 3-hydroxyacyl-CoA dehydrogenase (3-hydroxyacyl-CoA dehydrogenase (3-oxovaleryl-CoA)), no gene assigned. MetaNetX MNXR100745.
- 3-Hydroxypentoyl-CoA ⇌ H2O + Pent-2-enoyl-CoA in the cytosol. 3-hydroxyacyl-CoA dehydratase (3-hydroxypentanoyl-CoA), no gene assigned. MetaNetX MNXR105198.